One subsystem of AGORA2 Streptococcus agalactiae GB00241, a genome-scale metabolic model of Streptococcus agalactiae GB00241, version 2.01: 22 reactions and 20 genes.

1. Carbamoyl-Phosphate Synthase (Glutamine-Hydrolysing), EC 6.3.5.5
   2 ATP + L-glutamine + Water + Bicarbonate -> 2 ADP + Carbamoyl phosphate + L-glutamate + 2 proton + hydrogenphosphate  (cytosol)
   Genes: 1154910.3.1013_1.peg or 1154910.3.1014_4.peg or 1154910.3.409_1.peg or 1154910.3.410_4.peg

2. aspartate carbamoyltransferase, EC 2.1.3.2
   L-aspartate + Carbamoyl phosphate -> N-Carbamoyl-L-aspartate + proton + hydrogenphosphate  (cytosol)
   Genes: 1154910.3.411_5.peg

3. Dihydroorotase, EC 3.5.2.3
   (S)-dihydroorotate + Water <-> N-Carbamoyl-L-aspartate + proton  (cytosol)
   Genes: 1154910.3.1309_6.peg or 1154910.3.412_6.peg

4. CTP Synthase (Glutamine), EC 6.3.4.2
   ATP + L-glutamine + Water + UTP -> ADP + CTP + L-glutamate + 2 proton + hydrogenphosphate  (cytosol)
   Genes: 1154910.3.2151_19.peg

5. Fumarate dependent DHORD, EC 1.3.98.1
   (S)-dihydroorotate + Fumarate -> Orotate + Succinate  (cytosol)
   Genes: 1154910.3.741_9.peg

6. Orotidine-5-phosphate pyrophosphate phosphoribosyltransferase, EC 2.4.2.10
   Orotate + 5-Phospho-alpha-D-ribose 1-diphosphate -> Orotidine 5-phosphate + Diphosphate  (cytosol)
   Genes: 1154910.3.413_13.peg

7. Orotidine-5-Phosphate Decarboxylase, EC 4.1.1.23
   proton + Orotidine 5-phosphate -> Carbon dioxide + UMP  (cytosol)
   Genes: 1154910.3.414_14.peg

8. Uridine Kinase (ATP:Uridine), EC 2.7.1.213, 2.7.1.48
   ATP + Uridine -> ADP + proton + UMP  (cytosol)
   Genes: SAG0319_RS113750 or udk

9. cytidine kinase (dCTP:Cytidine), EC 2.7.1.48
   Cytidine + dCTP -> CMP + dCDP + proton  (cytosol)
   Genes: SAG0319_RS113750

10. cytidine kinase (dUTP:Cytidine), EC 2.7.1.48
   Cytidine + dUTP -> CMP + dUDP + proton  (cytosol)
   Genes: SAG0319_RS113750

11. cytidine kinase (dATP:Cytidine), EC 2.7.1.48
   Cytidine + dATP -> CMP + dADP + proton  (cytosol)
   Genes: SAG0319_RS113750

12. cytidine kinase (dGTP:Cytidine), EC 2.7.1.48
   Cytidine + dGTP -> CMP + dGDP + proton  (cytosol)
   Genes: SAG0319_RS113750

13. cytidine kinase (dTTP:Cytidine), EC 2.7.1.48
   Cytidine + dTTP -> CMP + dTDP + proton  (cytosol)
   Genes: SAG0319_RS113750

14. uridine kinase (GTP:Uridine), EC 2.7.1.48
   GTP + Uridine -> GDP + proton + UMP  (cytosol)
   Genes: SAG0319_RS113750 or udk

15. uridine kinase (ITP:Uridine), EC 2.7.1.48
   ITP(3-) + Uridine -> proton + IDP(3-) + UMP  (cytosol)
   Genes: SAG0319_RS113750 or udk

16. uridine kinase (UTP:Uridine), EC 2.7.1.48
   Uridine + UTP -> proton + UDP + UMP  (cytosol)
   Genes: SAG0319_RS113750

17. uridine kinase (dCTP:Uridine), EC 2.7.1.48
   dCTP + Uridine -> dCDP + proton + UMP  (cytosol)
   Genes: SAG0319_RS113750

18. uridine kinase (dUTP:Uridine), EC 2.7.1.48
   dUTP + Uridine -> dUDP + proton + UMP  (cytosol)
   Genes: SAG0319_RS113750

19. uridine kinase (dATP:Uridine), EC 2.7.1.48
   dATP + Uridine -> dADP + proton + UMP  (cytosol)
   Genes: SAG0319_RS113750

20. uridine kinase (dGTP:Uridine), EC 2.7.1.48
   dGTP + Uridine -> dGDP + proton + UMP  (cytosol)
   Genes: SAG0319_RS113750

21. uridine kinase (dTTP:Uridine), EC 2.7.1.48
   dTTP + Uridine -> dTDP + proton + UMP  (cytosol)
   Genes: SAG0319_RS113750

22. yUMP synthetase, EC 4.2.1.70
   alpha-D-Ribose 5-phosphate + uracil <-> Water + Pseudouridine 5-phosphate  (cytosol)
   Genes: (SAG0319_RS111590 and SAG0319_RS120290) or (SAG0319_RS117170 and unknown genes and (WP_001222207.1 or SAG0319_RS116155) and (SAG0319_RS116645 or SAG0319_RS113630))

Subsystem: Pyrimidine synthesis